Shigella_dysenteriae_M131649_SEED_model (yw595/SEED): Mevalonate Branch of Isoprenoid Biosynthesis
Organism: Shigella dysenteriae M131649
10 reactions and 8 genes.

reaction | equation | compartment | EC | gene rule | PMID
1-Deoxy-D-xylulose-5-phosphate pyruvate-lyase (carboxylating) | Pyruvate + H+ + Glyceraldehyde3-phosphate → CO2 + 1-deoxy-D-xylulose5-phosphate | cytosol | 2.2.1.7 | peg.5494 | -
1-Deoxy-D-xylulose-5-phosphate isomeroreductase | NADP + 2-C-methyl-D-erythritol4-phosphate ⇌ NADPH + H+ + 1-deoxy-D-xylulose5-phosphate | cytosol | 1.1.1.267 | peg.317 | -
isopentenyl-diphosphate:NAD(P)+ oxidoreductase | NADPH + H+ + 1-Hydroxy-2-methyl-2-butenyl 4-diphosphate → H2O + NADP + Isopentenyldiphosphate | cytosol | 1.17.1.2 | peg.1730 | -
Isopentenyl-diphosphate delta3-delta2-isomerase | Isopentenyldiphosphate ⇌ DMAPP | cytosol | 5.3.3.2 | peg.3354 | -
di-trans,poly-cis-Decaprenyl-diphosphate:isopentenyl-diphosphate | 7 Isopentenyldiphosphate + trans,trans,cis-Geranylgeranyl diphosphate → 7 PPi + Bactoprenyl diphosphate | cytosol | 2.5.1.31 | peg.318 | -
Farnesyl diphosphate:Isopentenyl diphosphate farnesyl transferase | Isopentenyldiphosphate + Farnesyldiphosphate → PPi + trans,trans,cis-Geranylgeranyl diphosphate | cytosol | 2.5.1.- | peg.318 | -
dimethyallyl diphosphate:NADP+ oxidoreductase | NADPH + H+ + 1-Hydroxy-2-methyl-2-butenyl 4-diphosphate → H2O + NADP + DMAPP | cytosol | 1.17.1.2 | peg.1730 | -
CTP: 2-C-Methyl-D-erythritol 4-phosphate cytidylyltransferase | CTP + 2-C-methyl-D-erythritol4-phosphate ⇌ PPi + 4--cytidine5-diphospho-2-C-methyl-D-erythritol | cytosol | 2.7.7.60 | peg.3817 | -
ATP: 4-(Cytidine 5'-diphospho)-2-C-methyl-D-erythritol | ATP + 4--cytidine5-diphospho-2-C-methyl-D-erythritol ⇌ ADP + 2-phospho-4--cytidine5-diphospho-2-C-methyl-D-erythritol | cytosol | 2.7.1.148 | peg.4404 | -
2-Phospho-4-(cytidine 5'-diphospho)-2-C-methyl-D-erythritol | 2-phospho-4--cytidine5-diphospho-2-C-methyl-D-erythritol ⇌ CMP + 2-C-methyl-D-erythritol2-4-cyclodiphosphate | cytosol | 4.6.1.12 | peg.3816 | -